One subsystem of AGORA2 Bifidobacterium animalis subsp lactis HN019, a genome-scale metabolic model of Bifidobacterium animalis subsp lactis HN019, version 2.01: 4 reactions and 6 genes.

1. Retinol Dehydrogenase (All-Trans), EC 1.1.1.1, 1.1.1.105
   NAD+ + All-trans-Retinol ⇌ H+ + NADH + All-trans-Retinal  (cytosol)
   Genes: WP_014482678.1 or BIFLAC_RS04610 or BIFLAC_RS03055

2. Retinol Isomerase (11-Cis), EC 5.2.1.7
   All-trans-Retinol ⇌ 11-cis-retinol  (cytosol)
   Genes: WP_004217924.1

3. Long-Chain-Alcohol O-Fatty-Acyltransferase, EC 2.3.1.75, 2.3.1.76, 2.3.1.135
   Palmitoyl-CoA (n-C16:0CoA) + 11-cis-retinol ⇌ 11-Cis-Retinyl-Palmitate + CoA  (cytosol)
   Genes: BIFLAC_RS00790 or WP_004217766.1

4. Acyl-CoA:retinol O-acyltransferase
   Acyl coenzyme A + All-trans-Retinol ⇌ Retinyl Ester + CoA + H+  (cytosol)
   Genes: BIFLAC_RS00790 or WP_004217766.1

Subsystem: Vitamin A metabolism